Valine, leucine and isoleucine degradation in [Clostridium] clostridioforme 90B1
Subsystem of 999409.3 (emmamglass/ProbioticsAndWomensHealth), a genome-scale metabolic model of [Clostridium] clostridioforme 90B1. It holds 15 reactions and 10 genes.
The model file names no subsystems; reactions are grouped by the subsystem or pathway that their identifiers have in BiGG, VMH, KEGG or MetaCyc, so a group may be only a fragment of its pathway.
The model names genes by KEGG entries, such as cbol:CGC65_02880. These are probably homologs, not this organism's own genes.

reaction | equation | compartment | EC | gene rule | PMID
(S)-Methylmalonate semialdehyde:NAD+ oxidoreductase | 3-Oxo-2-methylpropanoate + H2O + NAD ⇌ Methylmalonate + NADH + 2 H+ | cytosol | 1.2.1.3 | cbol:CGC65_02880 | -
Propionyl-Coa Carboxylase | ATP + Propionyl-CoA + H2CO3 → D-methylmalonyl-CoA + ADP + Phosphate + H+ | cytosol | 6.4.1.3 | acit:HPK19_05230 | -
Valine Transaminase | L-Valine + 2-Oxoglutarate ⇌ L-Glutamate + 3-Methyl-2-oxobutanoate | cytosol | 2.6.1.42, 2.6.1.6 | bcn:Bcen_3053 or lacy:A4V08_13560 | -
Isoleucine Transaminase | L-Isoleucine + 2-Oxoglutarate ⇌ L-Glutamate + 3MOP | cytosol | 2.6.1.42 | bcn:Bcen_3053 or lacy:A4V08_13560 | -
BRANCHED-CHAINAMINOTRANSFERLEU-RXN | L-Leucine + 2-Oxoglutarate ⇌ 4MOP + L-Glutamate | cytosol | 2.6.1.42, 2.6.1.6, 2.6.1.67 | bcn:Bcen_3053 or lacy:A4V08_13560 | -
4-Methyl-2-Oxopentanoate:Ferredoxin Oxidoreductase (Decarboxylating; Coa-3-Methylbutanoylating) | CoA + 4MOP + 2 Oxidizedferredoxin ⇌ Isovaleryl-CoA + CO2 + H+ + 2 Reducedferredoxin | cytosol | 1.2.7.7 | caby:Cabys_3126 | -
Isovaleryl-Coa Dehydrogenase | FAD + Isovaleryl-CoA ⇌ Dimethylacryloyl-CoA + FADH2 | cytosol | 1.3.8.4, 1.3.99.10, 1.3.99.3 | dalk:DSCA_58830 or boz:DBV39_08730 | -
3-Methyl-2-Oxobutanoate:Ferredoxin Oxidoreductase (Decarboxylating;Coa-2-Methylpropanoylating) | CoA + 3-Methyl-2-oxobutanoate + 2 Oxidizedferredoxin ⇌ Isobutyryl-CoA + CO2 + H+ + 2 Reducedferredoxin | cytosol | 1.2.7.7 | caby:Cabys_3126 | -
(S)-3-Methyl-2-Oxopentanoate:Ferredoxin Oxidoreductase (Decarboxylating; Coa-2-Methylbutanoylating) | CoA + 3MOP + 2 Oxidizedferredoxin ⇌ 2-Methylbutyryl-CoA + CO2 + H+ + 2 Reducedferredoxin | cytosol | 1.2.7.7 | caby:Cabys_3126 | -
3-methyl-2-oxobutanoate dehydrogenase, 4-Methyl-2-oxopentanoate transforming | TPP + H+ + 4MOP ⇌ 3-Methyl-1-hydroxybutyl-TPP + CO2 | cytosol | 1.2.4.4 | stq:Spith_2022 | -
3-methyl-2-oxobutanoate dehydrogenase, 3-Methyl-2-oxopentanoate transforming | TPP + H+ + 3MOP ⇌ 2-Methyl-1-hydroxybutyl-TPP + CO2 | cytosol | 1.2.4.4 | stq:Spith_2022 | -
3-methyl-2-oxobutanoate dehydrogenase | TPP + H+ + 3-Methyl-2-oxobutanoate ⇌ CO2 + 2-Methyl-1-hydroxypropyl-TPP | cytosol | 1.2.4.4 | stq:Spith_2022 | -
3-methyl-2-oxobutanoate dehydrogenase, 2-Methyl-1-hydroxypropyl-ThPP transforming | 2-Methyl-1-hydroxypropyl-TPP + Lipoamide ⇌ TPP + S-(2-Methylpropionyl)-dihydrolipoamide | cytosol | 1.2.4.4 | stq:Spith_2022 | -
3-Hydroxy-2-methylpropanoate:NAD+ oxidoreductase | (2R)-3-hydroxy-2-methylpropanoate + NAD ⇌ (2S)-2-methyl-3-oxopropanoate + NADH + H+ | cytosol | 1.1.1.31, 1.1.1.35 | ere:EUBREC_2595 or lacy:A4V08_12965 | -
(S)-3-Hydroxy-3-Methylglutaryl-Coa Hydro-Lyase (Trans-3-Methylglutaconyl-Coa-Forming) | HMG-CoA ⇌ 3-Methylglutaconyl-CoA + H2O | cytosol | 4.2.1.18 | - | -

Genes: cbol:CGC65_02880, acit:HPK19_05230, bcn:Bcen_3053, lacy:A4V08_13560, ere:EUBREC_2595, lacy:A4V08_12965, caby:Cabys_3126, stq:Spith_2022, dalk:DSCA_58830, boz:DBV39_08730